One subsystem of 1196186.3 (emmamglass/PATHGENN), a genome-scale metabolic model of Listeria monocytogenes serotype 1/2a str. 08-7669: 12 reactions and 10 genes.
The model file names no subsystems; reactions are grouped by the subsystem or pathway that their identifiers have in BiGG, VMH, KEGG or MetaCyc, so a group may be only a fragment of its pathway.
Identifiers like lmn:LM5578_0032 are KEGG genes, often of other species, which seem to stand in for this genome's matching genes.

1. O-Phospho-4-hydroxy-L-threonine:2-oxoglutarate aminotransferase, EC 2.6.1.52
   4-(Phosphonooxy)-threonine + 2-Oxoglutarate <-> 2-Oxo-3-hydroxy-4-phosphobutanoate + L-Glutamate  (cytosol)
   Genes: lmn:LM5578_0032

2. Pyridoxine:oxygen oxidoreductase (deaminating), EC 1.1.3.12, 1.4.3.5
   Pyridoxol + O2 -> Pyridoxal + H2O2  (cytosol)
   Genes: metz:METMT2_0748

3. PYRIDOXINE-4-DEHYDROGENASE-RXN, EC 1.1.1.65
   NADP + Pyridoxol <-> NADPH + H+ + Pyridoxal  (cytosol)
   Genes: halq:Hrr1229_015230 or bur:Bcep18194_B2855 or gma:AciX8_4547 or sli:Slin_6541

4. Rxnbwi-11.D, EC 2.7.1.35
   ATP + Pyridoxal <-> ADP + Pyridoxal phosphate + H+  (cytosol)
   Genes: rsk:RSKD131_0231 or lmo:lmo0662

5. Pyridoxamine:oxygen oxidoreductase (deaminating), EC 1.4.3.5
   PM + H2O + O2 -> NH3 + H2O2 + Pyridoxal  (cytosol)
   Genes: metz:METMT2_0748

6. O-Phospho-4-hydroxy-L-threonine phospho-lyase (adding water), EC 4.2.3.1
   H2O + 4-(Phosphonooxy)-threonine -> 4-Hydroxy-L-threonine + Phosphate  (cytosol)
   Genes: lmn:LM5578_2741

7. 2.7.1.35 (Plastidal), EC 2.7.1.-
   ATP + Pyridoxol <-> ADP + H+ + Pyridoxine phosphate  (cytosol)
   Genes: rsk:RSKD131_0231 or lmo:lmo0662

8. 1.4.3.5 (Plastidal)
   Pyridoxine phosphate + O2 -> Pyridoxal phosphate + H2O2  (cytosol)
   Genes: metz:METMT2_0748

9. 2.7.1.35 (Plastidal)
   ATP + PM <-> ADP + H+ + Pyridoxamine phosphate  (cytosol)
   Genes: rsk:RSKD131_0231 or lmo:lmo0662

10. 1.4.3.5 (Plastidal)
   Pyridoxamine phosphate + H2O + O2 -> NH3 + Pyridoxal phosphate + H2O2  (cytosol)
   Genes: metz:METMT2_0748

11. NAD-dependent threonine 4-phosphate dehydrogenase, EC 1.1.1.262
   NAD + 4-(Phosphonooxy)-threonine <-> 2-Amino-3-oxo-4-phosphonooxybutyrate + NADH + H+  (cytosol)
   Genes: rhj:HZY79_12550

12. rxn05116
   H+ + 2-Amino-3-oxo-4-phosphonooxybutyrate -> 3-Amino-2-oxopropyl phosphate + CO2  (cytosol)
   Genes: rhj:HZY79_12550

Genes: lmn:LM5578_0032, metz:METMT2_0748, halq:Hrr1229_015230, bur:Bcep18194_B2855, gma:AciX8_4547, sli:Slin_6541, lmn:LM5578_2741, rsk:RSKD131_0231, lmo:lmo0662, rhj:HZY79_12550

Subsystem: Vitamin B6 metabolism